Cardiolipin Biosynthesis CL(15:0/18:2(9Z,11Z)/i-20:0/24:0) (SMP0222002)

Organism: Homo sapiens
Category: Metabolite Pathway / Metabolic

Summary:
Cardiolipin (CL) is an important component of the inner mitochondrial membrane where it constitutes about 20% of the total lipid composition. It is essential for the optimal function of numerous enzymes that are involved in mitochondrial energy metabolism (Wikipedia). Cardiolipin biosynthesis occurs mainly in the mitochondria, but there also exists an alternative synthesis route for CDP-diacylglycerol that takes place in the endoplasmic reticulum. This second route may supplement this pathway. All membrane-localized enzymes are coloured dark green in the image. First, dihydroxyacetone phosphate (or glycerone phosphate) from glycolysis is used by the cytosolic enzyme glycerol-3-phosphate dehydrogenase [NAD(+)] to synthesize sn-glycerol 3-phosphate. Second, the mitochondrial outer membrane enzyme glycerol-3-phosphate acyltransferase esterifies an acyl-group to the sn-1 position of sn-glycerol 3-phosphate to form 1-acyl-sn-glycerol 3-phosphate (lysophosphatidic acid or LPA). Third, the enzyme 1-acyl-sn-glycerol-3-phosphate acyltransferase converts LPA into phosphatidic acid (PA or 1,2-diacyl-sn-glycerol 3-phosphate) by esterifying an acyl-group to the sn-2 position of the glycerol backbone. PA is then transferred to the inner mitochondrial membrane to continue cardiolipin synthesis. Fourth, magnesium-dependent phosphatidate cytidylyltransferase catalyzes the conversion of PA into CDP-diacylglycerol. Fifth, CDP-diacylglycerol--glycerol-3-phosphate 3-phosphatidyltransferase synthesizes phosphatidylglycerophosphate (PGP). Sixth, phosphatidylglycerophosphatase and protein-tyrosine phosphatase dephosphorylates PGP to form phosphatidylglycerol (PG). Last, cardiolipin synthase catalyzes the synthesis of cardiolipin by transferring a phosphatidyl group from a second CDP-diacylglycerol to PG. It requires a divalent metal cation cofactor.

Reactions among these elements:
1. Dihydroxyacetone phosphate + NADH => Glycerol 3-phosphate + NAD; catalysed by Glycerol-3-phosphate dehydrogenase [NAD(+)], cytoplasmic (GPD1)
2. CDP-DG(15:0/15:0) + Glycerol 3-phosphate => PGP(15:0/15:0) + Cytidine monophosphate; catalysed by CDP-diacylglycerol--glycerol-3-phosphate 3-phosphatidyltransferase, mitochondrial

Proteins:
Glycerol-3-phosphate dehydrogenase [NAD(+)], cytoplasmic (GPD1, P21695); 1-Acyl-sn-glycerol-3-phosphate acyltransferase epsilon (AGPAT5, Q9NUQ2); Phosphatidate cytidylyltransferase 2 (CDS2, O95674); CDP-diacylglycerol--glycerol-3-phosphate 3-phosphatidyltransferase, mitochondrial (PGS1, Q32NB8); Phosphatidylglycerophosphatase and protein-tyrosine phosphatase 1 (PTPMT1, Q8WUK0); Cardiolipin synthase (CRLS1, Q9UJA2); Glycerol-3-phosphate acyltransferase

Genes in the diagram:
GPAM

Metabolites:
CDP-DG(15:0/15:0); Coenzyme A; Cytidine monophosphate; Cytidine triphosphate; Dihydroxyacetone phosphate; Glycerol 3-phosphate; Hydrogen Ion; LysoPA(15:0/0:0); NAD; NADH; Oleoyl-CoA; PA(15:0/15:0); PG(16:0/16:0); PGP(15:0/15:0); Phosphate; Pyrophosphate; Tetradecanoyl-CoA ; Water

References:
PMID 16678169, PMID 21173190, PMID 22409430, PMID 18238778, PMID 16460752, PMID 24549054, PMID 7772607, PMID 14702039, PMID 17974005